Cardiolipin Biosynthesis CL(13:0/a-17:0/i-19:0/21:0) (SMP0196894, PW198587)

Organism: Homo sapiens
Category: Metabolite Pathway / Metabolic

Summary:
Cardiolipin (CL) is an important component of the inner mitochondrial membrane where it constitutes about 20% of the total lipid composition. It is essential for the optimal function of numerous enzymes that are involved in mitochondrial energy metabolism (Wikipedia). Cardiolipin biosynthesis occurs mainly in the mitochondria, but there also exists an alternative synthesis route for CDP-diacylglycerol that takes place in the endoplasmic reticulum. This second route may supplement this pathway. All membrane-localized enzymes are coloured dark green in the image. First, dihydroxyacetone phosphate (or glycerone phosphate) from glycolysis is used by the cytosolic enzyme glycerol-3-phosphate dehydrogenase [NAD(+)] to synthesize sn-glycerol 3-phosphate. Second, the mitochondrial outer membrane enzyme glycerol-3-phosphate acyltransferase esterifies an acyl-group to the sn-1 position of sn-glycerol 3-phosphate to form 1-acyl-sn-glycerol 3-phosphate (lysophosphatidic acid or LPA). Third, the enzyme 1-acyl-sn-glycerol-3-phosphate acyltransferase converts LPA into phosphatidic acid (PA or 1,2-diacyl-sn-glycerol 3-phosphate) by esterifying an acyl-group to the sn-2 position of the glycerol backbone. PA is then transferred to the inner mitochondrial membrane to continue cardiolipin synthesis. Fourth, magnesium-dependent phosphatidate cytidylyltransferase catalyzes the conversion of PA into CDP-diacylglycerol. Fifth, CDP-diacylglycerol--glycerol-3-phosphate 3-phosphatidyltransferase synthesizes phosphatidylglycerophosphate (PGP). Sixth, phosphatidylglycerophosphatase and protein-tyrosine phosphatase dephosphorylates PGP to form phosphatidylglycerol (PG). Last, cardiolipin synthase catalyzes the synthesis of cardiolipin by transferring a phosphatidyl group from a second CDP-diacylglycerol to PG. It requires a divalent metal cation cofactor.

References:
PMID 16678169, PMID 21173190, PMID 22409430, PMID 18238778, PMID 16460752, PMID 24549054, PMID 7772607, PMID 14702039, PMID 17974005